Starch and sucrose metabolism in Enterococcus faecalis ERV93
Subsystem of AGORA2 Enterococcus faecalis ERV93, a genome-scale metabolic model of Enterococcus faecalis ERV93, version 2.01. It holds 13 reactions and 19 genes.

- cellobiose + Water → 2 D-glucose in the cytosol. 1,4-beta-D-Glucan glucohydrolase (EC 3.2.1.21), encoded by HMPREF1343_RS13575 or HMPREF1343_RS10795 or HMPREF1343_RS09250 or HMPREF1343_RS09225 or WP_010715114.1. MetaNetX MNXR6106.
- 2 D-Glucose 1-phosphate + proton ⇌ Alpha-D-Glucose 1,6-bisphosphate + D-glucose in the cytosol. D Glucose 1 phosphate D glucose 1 phosphate 6 phosphotransferase, encoded by WP_002383690.1 or WP_002383566.1. MetaNetX MNXR93696.
- Water + alpha-Methyl-D-glucoside ⇌ D-glucose + methanol in the cytosol. beta-glucosidase (methyl-alpha-D-glucoside) (EC 3.2.1.21), encoded by HMPREF1343_RS10795 or HMPREF1343_RS09250 or HMPREF1343_RS09225 or WP_010715114.1 or HMPREF1343_RS13575. MetaNetX MNXR94312.
- Water + beta-Methylglucoside ⇌ D-glucose + methanol in the cytosol. beta-glucosidase (EC 3.2.1.21), encoded by HMPREF1343_RS13575 or HMPREF1343_RS09225 or WP_010715114.1 or HMPREF1343_RS10795 or HMPREF1343_RS09250. MetaNetX MNXR94313.
- Maltose + hydrogenphosphate ⇌ beta D-Glucose 1-phosphate + D-glucose in the cytosol. Maltose phosphorylase (EC 2.4.1.8), encoded by unknown gene and (WP_010715073.1 or HMPREF1343_RS13255). MetaNetX MNXR93724.
- hydrogenphosphate + Trehalose ⇌ beta D-Glucose 1-phosphate + D-glucose in the cytosol. alpha,alpha-Trehalose:orthophosphate beta-D-glucosyltransferase (EC 2.4.1.64), encoded by (WP_010715073.1 or HMPREF1343_RS13255) and unknown gene. MetaNetX MNXR93767.
- 2 Sucrose ⇌ 1F-beta-D-Fructosylsucrose + D-glucose in the cytosol. Sucrose:sucrose 1F-beta-D-fructosyltransferase, encoded by WP_002356538.1 or HMPREF1343_RS11620.
- Water + Sucrose 6-phosphate → D-Fructose + D-Glucose 6-phosphate in the cytosol. beta-fructofuranosidase (EC 3.2.1.26), no gene assigned. MetaNetX MNXR82862.
- hydrogenphosphate + alpha,alpha-Trehalose 6-phosphate ⇌ D-Glucose 1-phosphate + D-Glucose 6-phosphate in the cytosol. trehalose 6-phosphate:phosphate b-D-glucosyltransferase (EC 2.4.1.216), encoded by HMPREF1343_RS15450. MetaNetX MNXR70913.
- 3-Phospho-D-glyceroyl phosphate + D-Glucose 1-phosphate → 3-Phospho-D-glycerate + Alpha-D-Glucose 1,6-bisphosphate in the cytosol. 3 phospho D glyceroyl phosphate alpha D glucose 1 phosphate 6 phosphotransferase, encoded by HMPREF1343_RS06410.
- Water + Maltose → 2 D-glucose in the cytosol. Alpha-Glucosidase (EC 3.2.1.20), encoded by HMPREF1343_RS09790 or HMPREF1343_RS13940. KEGG R00028; MetaNetX MNXR101350.
- Water + Maltose 6-phosphate → D-Glucose 6-phosphate + D-glucose in the cytosol. maltose-6-phosphate hydrolase (EC 3.2.1.122), no gene assigned. MetaNetX MNXR93691.
- Acetyl-CoA + Maltose ⇌ Acetyl-maltose + Coenzyme A in the cytosol. maltose O-acetyltransferase (EC 2.3.1.79), encoded by HMPREF1343_RS16030 or HMPREF1343_RS05860 or WP_002383873.1 or HMPREF1343_RS14715. MetaNetX MNXR3392.